# RNA polymerase - Saccharolobus sp. E5-1-F
KEGG pathway sule03020
Organism: Saccharolobus sp. E5-1-F (Prokaryotes > Archaea > Thermoproteota > Saccharolobus)
Derived from the reference map by orthology, which does not show that the pathway is active here.
Class: Genetic Information Processing > Transcription

## Genes
GFS03_10480: DNA-directed RNA polymerase subunit B [K13798; EC 2.7.7.6]
rpoA1 (GFS03_10485): DNA-directed RNA polymerase subunit A' [K03041; EC 2.7.7.6]
rpoA2 (GFS03_10490): DNA-directed RNA polymerase subunit A'' [K03042; EC 2.7.7.6]
GFS03_11200: DNA-directed RNA polymerase subunit D [K03047; EC 2.7.7.6]
GFS03_10125: DNA-directed RNA polymerase subunit L [K03056; EC 2.7.7.6]
GFS03_09495: DNA-directed RNA polymerase [K03049; EC 2.7.7.6]
GFS03_10210: DNA-directed RNA polymerase subunit G [K03052; EC 2.7.7.6]
GFS03_10475: DNA-directed RNA polymerase subunit H [K03053; EC 2.7.7.6]
GFS03_07360: DNA-directed RNA polymerase subunit K [K03055; EC 2.7.7.6]
GFS03_11220: DNA-directed RNA polymerase subunit N [K03058; EC 2.7.7.6]
GFS03_09345: DNA-directed RNA polymerase subunit P [K03059; EC 2.7.7.6]
GFS03_09580: RNA polymerase Rpo13 [K00960; EC 2.7.7.6]
